Recon205_20150128 (opencobra/cobratoolbox): beta-Alanine metabolism
Organism: Homo sapiens
12 reactions and 22 genes.

- Water + 3-hydroxypropanoyl-CoA(4-) -> proton + 3-hydroxypropionate + Coenzyme A in the cytosol. 3-hydroxyisobutyryl-Coenzyme A hydrolase (EC 3.1.2.4), encoded by (HIBCH) or (HIBCH).
- proton + L-aspartate(1-) -> carbon dioxide + beta-alanine in the cytosol. aspartate 1-decarboxylase (EC 4.1.1.15), encoded by (GAD1) or (GAD1). The E. coli enzyme contains a pyruvoyl group.
- ATP + beta-alanine + L-histidine -> proton + AMP + Diphosphate + carnosine in the cytosol. L-Histidine:beta-alanine ligase (AMP-forming) Alanine and aspartate metabolism / Histidine metabolism / beta-Alanine metabolism EC:6.3.2.11, encoded by CARNS1. PMID 448355, 487087.
- Water + carnosine -> beta-alanine + L-histidine in the cytosol. Nalpha-(beta-alanyl)-L-histidine hydrolase IR (EC 3.4.13.3), encoded by CNDP1 or CNDP2. PMID 4026801. NAME        Nalpha-(beta-alanyl)-L-histidine hydrolase DEFINITION  Carnosine + H2O <=> beta-Alanine + L-Histidine SAB made irreversible for human
- Water + Nicotinamide adenine dinucleotide + beta-Aminopropion aldehyde -> 2 proton + Nicotinamide adenine dinucleotide - reduced + beta-alanine in the mitochondrion. beta-Aminopropion aldehyde:NAD+ oxidoreductase (m) (EC 1.5.1.12), encoded by (ALDH4A1) or (ALDH2) or (ALDH4A1) or (ALDH1B1).
- 2-Oxoglutarate + beta-alanine <-> L-glutamate(1-) + 3-oxopropanoate in the mitochondrion. 3-Aminopropanoate:2-oxoglutarate aminotransferase (m) (EC 2.6.19.4), encoded by (ABAT) or (ABAT). PMID 15304357.
- Water + acryloyl-CoA(4-) -> 3-hydroxypropanoyl-CoA(4-) in the mitochondrion. Propenoyl-CoA hydrolase (m) (EC 4.2.1.17), encoded by (ECHS1) or (HADHA) and (HADHB) or (AUH) or (EHHADH). PMID 8824301. SAB made up name because name in KEGG seemed wrong. in vitro assay
- Water + acryloyl-CoA(4-) -> 3-hydroxypropanoyl-CoA(4-) in the peroxisome. Propenoyl-CoA hydrolase (x) (EC 4.2.1.17), encoded by EHHADH. PMID 8188243. SAB made up name because name in KEGG seemed wrong
- Water + O2 + Spermidine -> trimethylenediaminium + Hydrogen peroxide + 4-Aminobutanal in the cytosol. Spermidine:(acceptor) oxidoreductase (EC 1.5.99.6), no gene assigned. PMID 10657958.
- trimethylenediaminium + Water + O2 -> beta-Aminopropion aldehyde + Hydrogen peroxide + Ammonium in the cytosol. 1,3-Diaminopropane:oxygen oxidoreductase (deaminating) (EC 1.4.3.6), encoded by (AOC3) or (AOC1) or (AOC2) or (AOC2).
- Water + beta-Aminopropion aldehyde + Nicotinamide adenine dinucleotide -> 2 proton + Nicotinamide adenine dinucleotide - reduced + beta-alanine in the cytosol. beta-Aminopropion aldehyde:NAD+ oxidoreductase (EC 1.2.1.36), encoded by (ALDH1A2) or (ALDH7A1) or (ALDH1A1) or (ALDH3A2) or (ALDH1A2) or (ALDH9A1) or (ALDH1A2). PMID 12586697.
- Water + Nicotinamide adenine dinucleotide + 4-Aminobutanal -> 2 proton + Nicotinamide adenine dinucleotide - reduced + 4-Aminobutanoate in the cytosol. Aminobutyraldehyde dehydrogenase (EC 1.2.1.19), encoded by ALDH9A1. PMID 8786138.

Genes: AOC3, AOC1, AOC2, HIBCH, ALDH9A1, ABAT, GAD1, ALDH1A2, ALDH7A1, ALDH1A1, ALDH3A2, ALDH4A1, ALDH2, ALDH1B1, CNDP1, CNDP2, ECHS1, HADHA, HADHB, AUH, EHHADH, CARNS1